Organism: Homo sapiens
Category: Metabolic

Summary
A triglyceride (TG, triacylglycerol, TAG, or triacylglyceride) is an ester derived from glycerol and three fatty acids. Triglycerides are the main constituents of body fat in humans and other animals, as well as vegetable fat. They are also present in the blood to enable the bidirectional transference of adipose fat and blood glucose from the liver, and are a major component of human skin oils. (Wikipedia) De novo biosynthesis of triglycerides is also known as the phosphatidic acid pathway, and it is mainly associated with the liver and adipose tissue. All membrane-localized enzymes are coloured dark green in the image. First, dihydroxyacetone phosphate (or glycerone phosphate) from glycolysis is used by the cytosolic enzyme glycerol-3-phosphate dehydrogenase [NAD(+)] to synthesize sn-glycerol 3-phosphate. Second, the mitochondrial outer membrane enzyme glycerol-3-phosphate acyltransferase esterifies an acyl-group to the sn-1 position of sn-glycerol 3-phosphate to form 1-acyl-sn-glycerol 3-phosphate (lysophosphatidic acid or LPA). The next three steps are localized to the endoplasmic reticulum membrane. The enzyme 1-acyl-sn-glycerol-3-phosphate acyltransferase converts LPA into phosphatidic acid (1,2-diacyl-sn-glycerol 3-phosphate) by esterifying an acyl-group to the sn-2 position of the glycerol backbone. Next, magnesium-dependent phosphatidate phosphatase catalyzes the conversion of phosphatidic acid into diacylglycerol. Last, the enzyme diacylglycerol O-acyltransferase synthesizes triacylglycerol from diacylglycerol and a fatty acyl-CoA.

Reactions
1. NADH + Dihydroxyacetone phosphate + Hydrogen Ion => NAD + Glycerol 3-phosphate; catalyst: Glycerol-3-phosphate dehydrogenase [NAD(+)], cytoplasmic (GPD1)
2. Octanoyl-CoA + Glycerol 3-phosphate => Coenzyme A + LPA(8:0/0:0); catalyst: Glycerol-3-phosphate acyltransferase 1, mitochondrial (GPAM)
3. LPA(8:0/0:0) + Isotetracosanoyl-CoA => Coenzyme A + PA(8:0/i-24:0); catalyst: 1-acyl-sn-glycerol-3-phosphate acyltransferase alpha (AGPAT1)
4. Water + PA(8:0/i-24:0) => DG(8:0/i-24:0/0:0) + Phosphate; catalyst: Phosphatidate phosphatase LPIN1 (LPIN1)
5. DG(8:0/i-24:0/0:0) + Isoeicosanoyl-CoA => Coenzyme A + TG(8:0/i-24:0/i-20:0); catalyst: Diacylglycerol O-acyltransferase 1 (DGAT1)

Linked pathways
Glycolysis via Dihydroxyacetone phosphate

Proteins
Glycerol-3-phosphate acyltransferase 1, mitochondrial (GPAM, Q9HCL2); Glycerol-3-phosphate dehydrogenase [NAD(+)], cytoplasmic (GPD1, P21695); 1-acyl-sn-glycerol-3-phosphate acyltransferase alpha (AGPAT1, Q99943); Diacylglycerol O-acyltransferase 1 (DGAT1, O75907); Phosphatidate phosphatase LPIN1 (LPIN1, Q14693)

Metabolites
Coenzyme A; DG(8:0/i-24:0/0:0); Dihydroxyacetone phosphate; Glycerol 3-phosphate; Hydrogen Ion; Isoeicosanoyl-CoA; Isotetracosanoyl-CoA; LPA(8:0/0:0); NAD; NADH; Octanoyl-CoA; PA(8:0/i-24:0); Phosphate; TG(8:0/i-24:0/i-20:0); Water

References
PMID 18238778, PMID 21873652, PMID 16214399, PMID 8944226, PMID 24549054, PMID 7772607, PMID 14702039, PMID 17974005

Pathway: De Novo Triacylglycerol Biosynthesis TG(8:0/i-24:0/i-20:0) (SMP0037861, PW038764)